Galactose metabolism in Pyrococcus sp. ST04
Subsystem of Path2Models BMID000000142823, a genome-scale metabolic model of Pyrococcus sp. ST04. It holds 6 reactions and 7 genes.
The model assigns no subsystems; reactions are grouped by the KEGG pathway of their KEGG reaction, so a group may be only a fragment of its pathway. Arrows are two-way because the pipeline did not curate directions.

- alpha-D-glucose 6-phosphate(2-) ⇌ alpha-D-glucose 1-phosphate(2-) in the intracellular. alpha-D-Glucose 1-phosphate 1,6-phosphomutase (EC 5.4.2.10, 5.4.2.2, 5.4.2.5, 5.4.2.6, 5.4.2.8), encoded by glmM.
- H(+) + diphosphate(3-) + UDP-D-glucose(2-) ⇌ H(+) + UTP (3-) + alpha-D-glucose 1-phosphate(2-) in the intracellular. UTP:alpha-D-glucose-1-phosphate uridylyltransferase (EC 2.7.7.9), encoded by galU.
- UDP-D-glucose(2-) ⇌ UDP-alpha-D-galactose in the intracellular. UDP-glucose 4-epimerase (EC 5.1.3.2), encoded by PY04_RS02725 or PY04_RS08730.
- H(+) + alpha-D-glucose 6-phosphate(2-) + ADP ⇌ ATP + alpha-D-glucose in the intracellular. ATP:alpha-D-glucose 6-phosphotransferase (EC 2.7.1.1, 2.7.1.2), encoded by PY04_RS03220 or pfkC.
- H2O + alpha-D-glucose 6-phosphate(2-) ⇌ phosphate + alpha-D-glucose in the intracellular. alpha-D-Glucose 6-phosphate phosphohydrolase (EC 3.1.3.9), encoded by PY04_RS03220 or pfkC.
- H2O + galactan ⇌ galactan + D-galactopyranose in the intracellular. Galactan galactohydrolase (EC 3.2.1.23), encoded by glmA.

Genes: glmM, galU, PY04_RS02725, PY04_RS08730, glmA, PY04_RS03220, pfkC